One subsystem of Path2Models BMID000000140849, a genome-scale metabolic model of Alicyclobacillus acidocaldarius (strain Tc-4-1): 9 reactions and 5 genes.
The model assigns no subsystems; reactions are grouped by the KEGG pathway of their KEGG reaction, so a group may be only a fragment of its pathway. Arrows are two-way because the pipeline did not curate directions.

1. ATP:FMN adenylyltransferase, EC 2.7.7.2
   H(+) + ATP + flavin mononucleotide <=> diphosphate(3-) + FAD  (intracellular)
   Genes: TC41_1377
   KEGG R00161

2. GTP 7,8-8,9-dihydrolase (diphosphate-forming), EC 3.5.4.25
   3 H2O + GTP <=> 2 H(+) + diphosphate(3-) + formate + 2,5-diamino-4-hydroxy-6-(5-phosphonatoribosylamino)pyrimidine(3-)  (intracellular)
   Genes: TC41_0948
   KEGG R00425

3. 2,5-Diamino-6-hydroxy-4-(5-phosphoribosylamino)-pyrimidine 2-aminohydrolase, EC 3.5.4.26
   H(+) + H2O + 2,5-diamino-4-hydroxy-6-(5-phosphonatoribosylamino)pyrimidine(3-) <=> NH4(+) + 5-amino-6-(5-phospho-D-ribosylamino)uracil  (intracellular)
   Genes: TC41_0946
   KEGG R03459

4. 5-amino-6-(5-phosphoribitylamino)uracil:NADP+ 1'-oxidoreductase, EC 1.1.1.193
   H(+) + 5-amino-6-(5-phospho-D-ribosylamino)uracil + NADPH <=> 5-amino-6-(5-phospho-D-ribitylamino)uracil + NADP(+)  (intracellular)
   Genes: TC41_0946
   KEGG R03458

5. D-ribulose 5-phosphate formate-lyase (L-3,4-dihydroxybutan-2-one 4-phosphate-forming), EC 4.1.99.12
   H(+) + 1-deoxy-L-glycero-tetrulose 4-phosphate + formate <=> D-ribulose 5-phosphate(2-)  (intracellular)
   Genes: TC41_0948
   KEGG R07281

6. ATP:riboflavin 5'-phosphotransferase, EC 2.7.1.26
   H(+) + flavin mononucleotide + ADP <=> riboflavin + ATP  (intracellular)
   Genes: TC41_1377
   KEGG R00549

7. 6,7-Dimethyl-8-(1-D-ribityl)lumazine:6,7-dimethyl-8-(1-D-ribityl)lumazine 2,3-butanediyltransferase, EC 2.5.1.9
   H(+) + riboflavin + 5-amino-6-(D-ribitylamino)uracil <=> H(+) + 2 6,7-dimethyl-8-(1-D-ribityl)lumazine  (intracellular)
   Genes: TC41_0947
   KEGG R00066

8. 5-amino-6-(D-ribitylamino)uracil butanedionetransferase, EC 2.5.1.78, 2.5.1.9
   H(+) + 6,7-dimethyl-8-(1-D-ribityl)lumazine + 2 H2O + phosphate <=> H(+) + 1-deoxy-L-glycero-tetrulose 4-phosphate + 5-amino-6-(D-ribitylamino)uracil  (intracellular)
   Genes: TC41_0949
   KEGG R04457

9. CTP:riboflavin 5'-phosphotransferase, EC 2.7.1.161
   H(+) + CDP + flavin mononucleotide <=> riboflavin + CTP(3-)  (intracellular)
   Genes: TC41_1377
   KEGG R08574

Genes: TC41_0948, TC41_1377, TC41_0946, TC41_0949, TC41_0947

Subsystem: Riboflavin metabolism